S1SBMLmodel (MolecularBioinformatics/NAD-GSMM): genome-scale metabolic model of Homo sapiens
File mito_objfrac_0.44.xml in the GitHub repository MolecularBioinformatics/NAD-GSMM.

The model has 446 reactions, 369 metabolites and 368 genes. Metabolites by compartment: unknownCompartment1 195, unknownCompartment2 174.

Subsystems (reactions, genes):
- FA synthesis - cytosolic: 32, 3
- Mitochondrial transporters - characterised: 30, 16
- Mitochondrial transporters - uncharacterised: 24, 0
- Boundary Conditions - Misc: 19, 0
- Boundary Conditions - Biomarkers: 17, 0
- FA metabolism: 13, 7
- Mitochondrial transport - diffusion / artificial: 11, 0
- Boundary conditions - nonessential amino acids: 11, 0
- TCA cycle: 10, 17
- Boundary conditions - core: 10, 0
- Glycolysis/gluconeogenesis: 9, 13
- Cardiolipin synthesis: 9, 7
- Boundary conditions - essential amino acids: 9, 0
- Tryptophan Metabolism: 8, 6
- Haem Synthesis: 8, 6
- Fatty acid elongation in mitochondria: 7, 2
- Cysteine degradation II: 7, 4
- Lysine degradation (L-pipecolate pathway): 7, 3
- Folate cytosolic: 7, 5
- Folate mitochondrial: 7, 5
- Pentose phosphate pathway: 6, 5
- TCA cycle periphery: 6, 7
- Carnitine shuttle: 6, 12
- Arginine degradation: 6, 8
- Tyrosine degradation: 6, 6
- Alcohol metabolism: 6, 9
- Cytosolic misc: 5, 14
- Malate aspartate shuttle: 5, 6
- Leucine degradation: 5, 9
- Valine degradation: 5, 9
- Lysine degradation (saccharopine pathway): 5, 3
- Serine and glycine biosynthesis: 5, 5
- ROS defense: 5, 5
- Boundary conditions - alternative fuels: 5, 0
- Isoleucine degradation: 4, 7
- Methionine degradation: 4, 6
- Proline synthesis: 4, 2
- Ornithine degradation (cytosolic): 4, 4
- Glycine degradation: 4, 4
- Histidine degradation: 4, 4
- Urea Cycle: 4, 4
- Glycolysis: 3, 6
- Gluconeogenesis: 3, 4
- Propanoate metabolism: 3, 3
- Glycine cleavage system (GCS): 3, 3
- Purine Nucleotide Cycle: 3, 4
- Haem Degradation: 3, 4
- Mitochondrial transport - lipids: 3, 13
- Boundary Conditions - Lipids: 3, 0
- Reductive carboxylation: 2, 2
- Glycerol phosphate shuttle: 2, 3
- Ketone bodies - degradation: 2, 2
- Propanoate synthesis: 2, 2
- Threonine degradation: 2, 2
- Threonine and Methionine degradation: 2, 5
- Methionine and Serine degradation: 2, 2
- Cysteine degradation I: 2, 2
- Tryptophan / Lysine Metabolism: 2, 4
- GABA shunt: 2, 2
- Glutamate degradation/synthesis: 2, 2
- Glutamate degradation/synthesis - cytosolic: 2, 1
- Citrulline biosynthesis: 2, 2
- NOS Signalling: 2, 1
- Glutathione degradation: 2, 3
- Glutathione synthesis: 2, 2
- Phenylalanine degradation: 2, 2
- Creatine ATP buffer: 2, 3
- Objective Function - ATP: 1, 0
- Objective Function - Heme: 1, 0
- Objective Function - Lipid synthesis: 1, 0
- Objective Function - Protein Synthesis: 1, 0
- Electron transport chain CI: 1, 45
- Electron transport chain CII: 1, 3
- Electron transport chain CIII: 1, 11
- Electron transport chain CIV: 1, 19
- Electron transport chain CV: 1, 18
- Reductive carboxylation / Acetyl-CoA production for biosynthesis: 1, 1
- FA and ketone body metabolism / Ketogenesis: 1, 1
- Butanoate metabolism: 1, 2
- Ketogenesis: 1, 1
- Cysteine degradation III: 1, 1
- Proline degradation: 1, 1
- Proline degradation/synthesis: 1, 1
- Proline / ornithine degradation: 1, 1
- Ornithine degradation: 1, 1
- GABA shunt - transport: 1, 0
- Glutamine synthesis: 1, 1
- Glutamine degradation: 1, 2
- Glutamine degradation - cytosolic: 1, 2
- Serine degradation: 1, 3
- Asparagine synthesis: 1, 1
- Asparagine degradation: 1, 1
- Beta-alanine synthesis: 1, 1
- Acetate production: 1, 1